BIN_10 (joshamilton/Hamilton_acI_2017): Glycolysis / Gluconeogenesis
Organism: an organism or community that the file does not name
12 reactions and 15 genes.
The model file names no subsystems; reactions are grouped by the subsystem or pathway that their identifiers have in BiGG, VMH, KEGG or MetaCyc, so a group may be only a fragment of its pathway.

- 2-Phospho-D-glycerate ⇌ Phosphoenolpyruvate in the cytosol. 2-Phospho-D-glycerate hydro-lyase (EC 4.2.1.11), encoded by BIN_10_CDS_1656.
- Pyruvate ⇌ Phosphoenolpyruvate in the cytosol. ATP:pyruvate O2-phosphotransferase (EC 2.7.1.40), encoded by BIN_10_CDS_1901.
- Acetaldehyde → Acetate in the cytosol. Acetaldehyde:NAD+ oxidoreductase (EC 1.2.1.3, 1.2.1.5), encoded by BIN_10_CDS_1629 or BIN_10_CDS_1630 or BIN_10_CDS_1346.
- L-Lactate ⇌ Pyruvate in the cytosol. (S)-Lactate:NAD+ oxidoreductase (EC 1.1.1.27), encoded by BIN_10_CDS_1394.
- Pyruvate + TPP → 2-Hydroxyethyl-ThPP in the cytosol. pyruvate:thiamin diphosphate acetaldehydetransferase (EC 1.2.4.1, 2.2.1.6, 4.1.1.1), encoded by (BIN_10_CDS_1967 and BIN_10_CDS_1966) or BIN_10_CDS_237.
- Lipoamide + 2-Hydroxyethyl-ThPP ⇌ TPP + S-Acetyldihydrolipoamide in the cytosol. 2-(alpha-Hydroxyethyl)thiamine diphosphate:lipoamide (EC 1.2.4.1), encoded by BIN_10_CDS_237.
- Glyceraldehyde3-phosphate ⇌ 1,3-Bisphospho-D-glycerate in the cytosol. D-Glyceraldehyde-3-phosphate:NAD+ oxidoreductase(phosphorylating) (EC 1.2.1.12, 1.2.1.59), encoded by BIN_10_CDS_1126.
- 3-Phosphoglycerate ⇌ 1,3-Bisphospho-D-glycerate in the cytosol. ATP:3-phospho-D-glycerate 1-phosphotransferase (EC 2.7.2.3), encoded by BIN_10_CDS_1127.
- 2-Phospho-D-glycerate ⇌ 3-Phosphoglycerate in the cytosol. 2-Phospho-D-glycerate 2,3-phosphomutase (EC 5.4.2.1, 5.4.2.11, 5.4.2.12), encoded by BIN_10_CDS_1306.
- D-glucose-6-phosphate ⇌ beta-D-Glucose 6-phosphate in the cytosol. alpha-D-Glucose 6-phosphate ketol-isomerase (EC 5.1.3.15, 5.3.1.9), encoded by BIN_10_CDS_1521.
- beta-D-Glucose 6-phosphate ⇌ D-fructose-6-phosphate in the cytosol. beta-D-Glucose 6-phosphate ketol-isomerase (EC 5.3.1.9), encoded by BIN_10_CDS_1521.
- Glyceraldehyde3-phosphate ⇌ Glycerone-phosphate in the cytosol. D-Glyceraldehyde-3-phosphate ketol-isomerase (EC 5.3.1.1), encoded by BIN_10_CDS_1946 or BIN_10_CDS_1128.